One subsystem of Klebsiella_pneumoniae_subsp._pneumoniae_HS11286_Metacyc (JunGeng/Microbiota-D3), a genome-scale metabolic model of Klebsiella pneumoniae subsp. pneumoniae HS11286: 8 reactions and 9 genes.

reaction | equation | compartment | EC | gene rule | PMID
methenyltetrahydrofolate synthetase;5-formyltetrahydrofolate cycloligase;5,10-methenyltetrahydrofolate synthetase;5-formyltetrahydrofolate cyclo-ligase | ATP + N5-Formyl-THF-Glu-N -> 5-10-METHENYL-THF-GLU-N + ADP + phosphate | system | 6.3.3.2 | KPHS_44110 | -
NADP-dependent methylene tetrahydrofolate dehydrogenase;NADP+-dependent methylenetetrahydrofolate dehydrogenase;NADP-dependent methylenetetrahydrofolate dehydrogenase;5,10-methylenetetrahydrofolate:NADP+ oxidoreductase | (-)CH2H4folate + NADP+ <-> 5-10-METHENYL-THF-GLU-N + NADPH | system | 1.5.1.5 | KPHS_12330 | -
methenyl tetrahydrofolate cyclohydrolase;methenyltetrahydrofolate cyclohydrolase;5,10-methenyltetrahydrofolate 5-hydrolase (decyclizing);5,10-methenyl-tetrahydropteroyl-[gamma-Glu] 5-hydrolase (decyclizing) | 5-10-METHENYL-THF-GLU-N + H2O <-> FORMYL-THF-GLU-N + H+ | system | 3.5.4.9 | KPHS_12330 | -
10-formyltetrahydrofolate hydrolase;formyltetrahydrofolate deformylase | FORMYL-THF-GLU-N + H2O -> formate + H+ + H4PteGlun | system | 3.5.1.10 | KPHS_32030 | -
serine hydroxymethyltransferase;5,10-methylenetetrahydrofolate:glycine hydroxymethyltransferase | L-serine + H4PteGlun <-> glycine + (-)CH2H4folate + H2O | system | 2.1.2.1 | KPHS_39470 | -
gcv system;glycine decarboxylase;glycine cleavage complex | glycine + NAD+ + H4PteGlun <-> ammonium + CO2 + (-)CH2H4folate + NADH | system | - | KPHS_08400 or KPHS_44040 or KPHS_44060 | -
5,10-methylenetetrahydrofolate reductase;methylene tetrahydrofolate reductase | (-)CH2H4folate + NADH + H+ -> 5-METHYL-THF-GLU-N + NAD+ | system | 1.5.1.20 | KPHS_00920 | -
cob(I)alamin-dependent methionine synthase | 5-METHYL-THF-GLU-N + L-homocysteine -> L-methionine + H4PteGlun | system | 2.1.1.13 | KPHS_02330 | -

Genes: KPHS_02330, KPHS_39470, KPHS_08400, KPHS_44040, KPHS_44060, KPHS_32030, KPHS_44110, KPHS_00920, KPHS_12330

Subsystem: folate transformations I